Pathway: Amino sugar and nucleotide sugar metabolism - Pantoea ananatis AJ13355
KEGG pathway paj00520
Organism: Pantoea ananatis AJ13355 (Prokaryotes > Bacteria > Enterobacteria > Pantoea)
Derived from the reference map by orthology, which does not show that the pathway is active here.
Class: Metabolism > Glycan biosynthesis and metabolism

[UDP-MurNAc biosynthesis, Fru-6P => UDP-MurNAc (module M00995, complete in this genome)]
1) D-Fructose 6-phosphate => D-Glucosamine 6-phosphate. L-Glutamine + D-Fructose 6-phosphate <=> L-Glutamate + D-Glucosamine 6-phosphate (R00768, EC 2.6.1.16). Catalysed by glutamine---fructose-6-phosphate transaminase (isomerizing): glmS (PAJ_3195).
2) D-Glucosamine 6-phosphate <=> alpha-D-Glucosamine 1-phosphate. alpha-D-Glucosamine 1-phosphate <=> D-Glucosamine 6-phosphate (R02060, EC 5.4.2.10). Catalysed by phosphoglucosamine mutase: glmM (PAJ_3600).
3) alpha-D-Glucosamine 1-phosphate => N-Acetyl-alpha-D-glucosamine 1-phosphate. Acetyl-CoA + alpha-D-Glucosamine 1-phosphate <=> CoA + N-Acetyl-alpha-D-glucosamine 1-phosphate (R05332, EC 2.3.1.157). Catalysed by bifunctional UDP-N-acetylglucosamine pyrophosphorylase / glucosamine-1-phosphate N-acetyltransferase: glmU (PAJ_3194).
4) N-Acetyl-alpha-D-glucosamine 1-phosphate => UDP-N-acetyl-alpha-D-glucosamine. UTP + N-Acetyl-alpha-D-glucosamine 1-phosphate <=> Diphosphate + UDP-N-acetyl-alpha-D-glucosamine (R00416, EC 2.7.7.23). Catalysed by bifunctional UDP-N-acetylglucosamine pyrophosphorylase / glucosamine-1-phosphate N-acetyltransferase: glmU.
5) UDP-N-acetyl-alpha-D-glucosamine => UDP-N-acetyl-3-(1-carboxyvinyl)-D-glucosamine. Phosphoenolpyruvate + UDP-N-acetyl-alpha-D-glucosamine <=> UDP-N-acetyl-3-(1-carboxyvinyl)-D-glucosamine + Orthophosphate (R00660, EC 2.5.1.7). Catalysed by UDP-N-acetylglucosamine 1-carboxyvinyltransferase: murA (PAJ_3586).
6) UDP-N-acetyl-3-(1-carboxyvinyl)-D-glucosamine => UDP-N-acetylmuramate. UDP-N-acetylmuramate + NAD+ <=> UDP-N-acetyl-3-(1-carboxyvinyl)-D-glucosamine + NADH + H+ (R03191, EC 1.3.1.98). Catalysed by UDP-N-acetylmuramate dehydrogenase: murB (PAJ_3366). Alternatively: UDP-N-acetylmuramate + NADP+ <=> UDP-N-acetyl-3-(1-carboxyvinyl)-D-glucosamine + NADPH + H+ (R03192, EC 1.3.1.98). Catalysed by UDP-N-acetylmuramate dehydrogenase: murB.

[UDP-Glc biosynthesis, Glc => UDP-Glc (module M00549, complete in this genome)]
1) alpha-D-Glucose => alpha-D-Glucose 6-phosphate. ATP + alpha-D-Glucose <=> ADP + alpha-D-Glucose 6-phosphate (R01786, EC 2.7.1.2). Catalysed by glucokinase: glk (PAJ_2028). Alternatively: Polyphosphate + alpha-D-Glucose <=> Polyphosphate + alpha-D-Glucose 6-phosphate (R02189, EC 2.7.1.63). Catalysed by polyphosphate glucokinase: PAJ_p0270.
2) alpha-D-Glucose 6-phosphate <=> D-Glucose 1-phosphate. D-Glucose 1-phosphate <=> alpha-D-Glucose 6-phosphate (R00959, EC 5.4.2.2). Catalysed by phosphoglucomutase: pgm (PAJ_0476).
3) D-Glucose 1-phosphate <=> UDP-glucose. UTP + D-Glucose 1-phosphate <=> Diphosphate + UDP-glucose (R00289, EC 2.7.7.9). Catalysed by UTP--glucose-1-phosphate uridylyltransferase: galU (PAJ_1416), galF (PAJ_1788).

[UDP-Gal biosynthesis, Gal => UDP-Gal (module M00554, complete in this genome)]
1) alpha-D-Galactose => alpha-D-Galactose 1-phosphate. ATP + alpha-D-Galactose <=> ADP + alpha-D-Galactose 1-phosphate (R01092, EC 2.7.1.6). Catalysed by galactokinase: galK (PAJ_0523).
2) alpha-D-Galactose 1-phosphate <=> UDP-alpha-D-galactose. UDP-glucose + alpha-D-Galactose 1-phosphate <=> D-Glucose 1-phosphate + UDP-alpha-D-galactose (R00955, EC 2.7.7.12). Catalysed by UDPglucose--hexose-1-phosphate uridylyltransferase: galT (PAJ_0524).

[UDP-GlcA/GalA biosynthesis, UDP-Glc => UDP-GlcA => UDP-GalA (module M00999, complete in this genome)]
1) UDP-glucose => UDP-glucuronate. UDP-glucose + H2O + 2 NAD+ <=> UDP-glucuronate + 2 NADH + 2 H+ (R00286, EC 1.1.1.22). Catalysed by UDPglucose 6-dehydrogenase: udg (PAJ_1415).
2) UDP-glucuronate <=> UDP-D-galacturonate (R01385, EC 5.1.3.6). Catalysed by UDP-glucuronate 4-epimerase: rfbB (PAJ_1414).

[Further reactions]
* 1,6-Anhydro-N-acetyl-beta-muramate => N-Acetylmuramic acid 6-phosphate. ATP + 1,6-Anhydro-N-acetyl-beta-muramate + H2O <=> ADP + N-Acetylmuramic acid 6-phosphate (R12755, EC 2.7.1.170). Catalysed by anhydro-N-acetylmuramic acid kinase: ydhH (PAJ_1092).
* D-Fructose 6-phosphate <=> D-Mannose 6-phosphate. D-Mannose 6-phosphate <=> D-Fructose 6-phosphate (R00772, EC 5.3.1.8). Catalysed by mannose-6-phosphate isomerase: manA (PAJ_1168).
* UDP-glucose <=> UDP-alpha-D-galactose (R00291, EC 5.1.3.2). Catalysed by UDP-glucose 4-epimerase: galE (PAJ_1787).
* D-Glucosamine 6-phosphate => D-Fructose 6-phosphate. D-Glucosamine 6-phosphate + H2O <=> D-Fructose 6-phosphate + Ammonia (R00765, EC 3.5.99.6). Catalysed by glucosamine-6-phosphate deaminase: nagB (PAJ_0468).
* UDP-N-acetyl-alpha-D-glucosamine <=> UDP-N-acetyl-D-mannosamine (R00420, EC 5.1.3.14). Catalysed by UDP-N-acetylglucosamine 2-epimerase (non-hydrolysing): wecB (PAJ_3309).
* N-Acetyl-D-glucosamine 6-phosphate => D-Glucosamine 6-phosphate. N-Acetyl-D-glucosamine 6-phosphate + H2O <=> D-Glucosamine 6-phosphate + Acetate (R02059, EC 3.5.1.25). Catalysed by N-acetylglucosamine-6-phosphate deacetylase: nagA (PAJ_0467).
* N-Acetyl-D-glucosamine => N-Acetyl-D-glucosamine 6-phosphate. Protein N(pi)-phospho-L-histidine + N-Acetyl-D-glucosamine <=> Protein histidine + N-Acetyl-D-glucosamine 6-phosphate (R05199, EC 2.7.1.193). Catalysed by sugar PTS system EIIA component: crr (PAJ_2050); N-acetylglucosamine PTS system EIICBA or EIICB component: nagE (PAJ_0469).
* D-Glucosamine => D-Glucosamine 6-phosphate. ATP + D-Glucosamine <=> ADP + D-Glucosamine 6-phosphate (R01961, EC 2.7.1.8). Catalysed by glucosamine kinase: PAJ_3476.
* Chitobiose => N-Acetyl-D-glucosamine. Chitobiose + H2O <=> 2 N-Acetyl-D-glucosamine (R00022, EC 3.2.1.52). Catalysed by beta-N-acetylhexosaminidase: nagZ (PAJ_0843); hexosaminidase: nahA (PAJ_3623).
* N-Acetylmuramic acid 6-phosphate <=> N-Acetyl-D-glucosamine 6-phosphate. (R)-Lactate + N-Acetyl-D-glucosamine 6-phosphate <=> N-Acetylmuramic acid 6-phosphate + H2O (R08555, EC 4.2.1.126). Catalysed by N-acetylmuramic acid 6-phosphate etherase: yfeU (PAJ_3454).
* N-Acetylmuramate => N-Acetylmuramic acid 6-phosphate. N-Acetylmuramate + Protein N(pi)-phospho-L-histidine <=> N-Acetylmuramic acid 6-phosphate + Protein histidine (R08559, EC 2.7.1.192). Catalysed by sugar PTS system EIIA component: crr; N-acetylmuramic acid PTS system EIICB component: scrA (PAJ_3455).
* alpha-D-Glucose 6-phosphate <=> beta-D-Fructose 6-phosphate (R02740, EC 5.3.1.9). Catalysed by glucose-6-phosphate isomerase: pgi (PAJ_3406).
* alpha-D-Glucose 6-phosphate <=> D-Fructose 6-phosphate (R13199, EC 5.3.1.9). Catalysed by glucose-6-phosphate isomerase: pgi.
* D-Glucose 1-phosphate <=> ADP-glucose. ATP + D-Glucose 1-phosphate <=> Diphosphate + ADP-glucose (R00948, EC 2.7.7.27). Catalysed by glucose-1-phosphate adenylyltransferase: glgC (PAJ_2923).
* D-Glucose 1-phosphate => dTDP-glucose. dTTP + D-Glucose 1-phosphate <=> Diphosphate + dTDP-glucose (R02328, EC 2.7.7.24). Catalysed by glucose-1-phosphate thymidylyltransferase: rmlA (PAJ_1578), rmlA2 (PAJ_3312).
* Arabinan => L-Arabinose. Arabinan + H2O <=> Arabinan + L-Arabinose (R01762, EC 3.2.1.55). Catalysed by alpha-L-arabinofuranosidase: abfA (PAJ_1887).
* D-Mannose => D-Mannose 6-phosphate. Protein N(pi)-phospho-L-histidine + D-Mannose <=> Protein histidine + D-Mannose 6-phosphate (R02630, EC 2.7.1.191). Catalysed by mannose PTS system EIIAB component: manX (PAJ_1464); mannose PTS system EIIC component: manY (PAJ_1465); mannose PTS system EIID component: manZ (PAJ_1466).
* D-Fructose => D-Fructose 6-phosphate. ATP + D-Fructose <=> ADP + D-Fructose 6-phosphate (R00760, EC 2.7.1.4). Catalysed by fructokinase: mak (PAJ_0274), scrK (PAJ_3489).
* D-Glucose => alpha-D-Glucose 6-phosphate. Protein N(pi)-phospho-L-histidine + D-Glucose <=> Protein histidine + alpha-D-Glucose 6-phosphate (R02738, EC 2.7.1.199). Catalysed by sugar PTS system EIIA component: crr; glucose PTS system EIICB or EIICBA component: ptsG (PAJ_0837); maltose/glucose PTS system EIICB component: malX (PAJ_1362); glucose PTS system EIICBA or EIICB component: ptsG (PAJ_2583).

[Modules complete in this genome]
* UDP-Glc biosynthesis, Glc => UDP-Glc (M00549)
* UDP-Gal biosynthesis, Gal => UDP-Gal (M00554)
* UDP-GlcNAc biosynthesis, prokaryotes, Fru-6P => UDP-GlcNAc (M00909)
* UDP-MurNAc biosynthesis, Fru-6P => UDP-MurNAc (M00995)
* UDP-GlcA/GalA biosynthesis, UDP-Glc => UDP-GlcA => UDP-GalA (M00999)
